Vitamin B2 metabolism in Salmonella enterica subsp enterica serovar Heidelberg str CFSAN00325
Subsystem of AGORA2 Salmonella enterica subsp enterica serovar Heidelberg str CFSAN00325, a genome-scale metabolic model of Salmonella enterica subsp enterica serovar Heidelberg str CFSAN00325, version 2.01. It holds 13 reactions and 13 genes.

1. 3,4-Dihydroxy-2-butanone-4-phosphate synthase (DB4PS), EC 4.1.99.12
   D-ribulose 5-phosphate(2-) → 3,4-dihydroxy-2-butanone 4-phosphate + Formate + H+  (cytosol)
   Genes: 1182167.3.4077_6.peg
   MetaNetX MNXR26412

2. riboflavin synthase (RBFSa), EC 2.5.1.9
   4-(1-D-Ribitylamino)-5-aminouracil + 3,4-dihydroxy-2-butanone 4-phosphate → 6,7-Dimethyl-8-(1-D-ribityl)lumazine + 2 H2O + phosphate  (cytosol)
   Genes: 1182167.3.4522_8.peg
   MetaNetX MNXR82301

3. riboflavin synthase (RBFSb), EC 2.5.1.9
   2 6,7-Dimethyl-8-(1-D-ribityl)lumazine → 4-(1-D-Ribitylamino)-5-aminouracil + Riboflavin  (cytosol)
   Genes: 1182167.3.4132_10.peg
   MetaNetX MNXR84099

4. Riboflavin Kinase (RBFK), EC 2.7.1.26
   ATP + Riboflavin → ADP + FMN + H+  (cytosol)
   Genes: 1182167.3.3781_17_19.peg
   KEGG R00549; MetaNetX MNXR103429

5. FMN Adenylyltransferase (FMNAT), EC 2.7.7.2
   ATP + FMN + H+ → FAD + Diphosphate  (cytosol)
   Genes: 1182167.3.3781_17_19.peg
   Rhea 17240; KEGG R00161; MetaNetX MNXR95501

6. diaminohydroxyphosphoribosylaminopryrimidine deaminase (25drapp) (DHPPDA2), EC 3.5.4.26
   2,5-Diamino-6-(ribosylamino)-4-(3H)-pyrimidinone 5-phosphate + H2O + H+ → 5-Amino-6-(5-phosphoribosylamino)uracil + Ammonium  (cytosol)
   Genes: 1182167.3.4523_2_5.peg

7. 5-amino-6-(5-phosphoribosylamino)uracil reductase (APRAUR), EC 1.1.1.193
   5-Amino-6-(5-phosphoribosylamino)uracil + H+ + NADPH → 5-Amino-6-(5-phosphoribitylamino)uracil + NADP+  (cytosol)
   Genes: 1182167.3.4523_2_5.peg
   MetaNetX MNXR745

8. pyrimidine phosphatase (PMDPHT), EC 3.1.3.-
   5-Amino-6-(5-phosphoribitylamino)uracil + H2O → 4-(1-D-Ribitylamino)-5-aminouracil + phosphate  (cytosol)
   MetaNetX MNXR4352

9. Ferroxidase (FERO), EC 1.16.3.1
   4 Fe2+ + 4 H+ + O2 → 4 Fe3+ + 2 H2O  (cytosol)
   Genes: CFSAN00325_RS25600
   MetaNetX MNXR2250

10. GTP cyclohydrolase II (GTPCII), EC 3.5.4.25
   GTP + 3 H2O → 2,5-Diamino-6-hydroxy-4-(5-phosphoribosylamino)-pyrimidine + Formate + 2 H+ + Diphosphate  (cytosol)
   Genes: 1182167.3.813.peg
   MetaNetX MNXR2835

11. diaminohydroxyphosphoribosylaminopyrimidine deaminase (DHPPDA), EC 3.5.4.26
   2,5-Diamino-6-hydroxy-4-(5-phosphoribosylamino)-pyrimidine + H2O + H+ → 5-Amino-6-(5-phosphoribosylamino)uracil + Ammonium  (cytosol)
   Genes: CFSAN00325_RS45255 and CFSAN00325_RS45255
   MetaNetX MNXR82287

12. GTP diphosphokinase (GTPDPK), EC 2.7.6.5
   ATP + GTP → AMP + Guanosine 3-diphosphate 5-triphosphate + H+  (cytosol)
   Genes: CFSAN00325_RS24625 or CFSAN00325_RS27280
   MetaNetX MNXR69192

13. 5-Nucleotidase (dTMP) (NTD5_a), EC 3.1.3.35, 3.1.3.5, 3.1.3.89
   H2O + NMN → phosphate + N-Ribosylnicotinamide  (cytosol)
   Genes: (CFSAN00325_RS44870 or CFSAN00325_RS35640) or CFSAN00325_RS30000
   MetaNetX MNXR15016

Genes: 1182167.3.4523_2_5.peg, 1182167.3.4077_6.peg, CFSAN00325_RS45255, CFSAN00325_RS25600, 1182167.3.3781_17_19.peg, 1182167.3.813.peg, CFSAN00325_RS24625, CFSAN00325_RS27280, CFSAN00325_RS44870, CFSAN00325_RS35640, CFSAN00325_RS30000, 1182167.3.4522_8.peg, 1182167.3.4132_10.peg